Path2Models BMID000000142764: Alanine, aspartate and glutamate metabolism
Organism: Chlamydia trachomatis serovar E (strain E/11023)
4 reactions and 3 genes.
The model assigns no subsystems; reactions are grouped by the KEGG pathway of their KEGG reaction, so a group may be only a fragment of its pathway. Arrows are two-way because the pipeline did not curate directions.

1. L-glutamine:D-fructose-6-phosphate isomerase (deaminating), EC 2.6.1.16
   L-glutamine zwitterion + beta-D-fructofuranose 6-phosphate(2-) <-> 2-ammonio-2-deoxy-D-glucopyranose 6-phosphate(1-) + L-glutamate  (intracellular)
   Genes: E11023_04340 or MetaCyc_GJU4_869_MONOMER
   KEGG R00768

2. L-Aspartate:2-oxoglutarate aminotransferase, EC 2.6.1.1
   oxaloacetate + L-glutamate <-> 2-oxoglutarate + L-aspartate(1-)  (intracellular)
   Genes: MetaCyc_GJU4_672_MONOMER
   KEGG R00355

3. IMP:L-aspartate ligase (GDP-forming), EC 6.3.4.4
   H(+) + IMP(2-) + L-aspartate(1-) + GTP <-> 2 H(+) + GDP(2-) + N(6)-(1,2-dicarboxylatoethyl)-AMP(4-) + phosphate  (intracellular)
   KEGG R01135

4. N6-(1,2-dicarboxyethyl)AMP AMP-lyase (fumarate-forming), EC 4.3.2.2
   AMP + fumarate(2-) <-> N(6)-(1,2-dicarboxylatoethyl)-AMP(4-)  (intracellular)
   KEGG R01083